Pathway: Cyanoamino acid metabolism - Escherichia coli O18:K1:H7 UTI89 (UPEC)
KEGG pathway eci00460
Organism: Escherichia coli O18:K1:H7 UTI89 (UPEC) (Prokaryotes > Bacteria > Enterobacteria > Escherichia)
Genes are placed on KEGG's reference pathway by orthology. The organism may not use every step.
Class: Metabolism > Metabolism of other amino acids

Reactions:
  L-Aspartate => L-Asparagine. ATP + L-Aspartate + Ammonia <=> AMP + Diphosphate + L-Asparagine (R00483, EC 6.3.1.1). Catalysed by aspartate--ammonia ligase: asnA (UTI89_C4299).
  L-Asparagine => L-Aspartate. L-Asparagine + H2O <=> L-Aspartate + Ammonia (R00485, EC 3.5.1.1). Catalysed by L-asparaginase: ansA (UTI89_C1963), ansB (UTI89_C3346); L-asparaginase / beta-aspartyl-peptidase: ybiK (UTI89_C0831).
  3-Cyano-L-alanine => gamma-Glutamyl-beta-cyanoalanine. 3-Cyano-L-alanine + L-Glutamate <=> gamma-Glutamyl-beta-cyanoalanine + H2O (R03970, EC 2.3.2.2). Catalysed by gamma-glutamyltranspeptidase / glutathione hydrolase: ggt (UTI89_C3954).
  3-Aminopropiononitrile => gamma-Glutamyl-beta-aminopropiononitrile. 3-Aminopropiononitrile + L-Glutamate <=> gamma-Glutamyl-beta-aminopropiononitrile + H2O (R03971, EC 2.3.2.2). Catalysed by gamma-glutamyltranspeptidase / glutathione hydrolase: ggt.
  Dhurrin => (S)-4-Hydroxymandelonitrile. Dhurrin + H2O <=> (S)-4-Hydroxymandelonitrile + beta-D-Glucose (R10035, EC 3.2.1.21). Catalysed by beta-glucosidase: bglX (UTI89_C2406).
  Glycine <=> L-Serine. 5,10-Methylenetetrahydrofolate + Glycine + H2O <=> Tetrahydrofolate + L-Serine (R00945, EC 2.1.2.1). Catalysed by glycine hydroxymethyltransferase: glyA (UTI89_C2870).
  Prunasin => Mandelonitrile. Prunasin + H2O <=> Mandelonitrile + D-Glucose (R02558, EC 3.2.1.21). Catalysed by beta-glucosidase: bglX.
  Amygdalin => Prunasin. Prunasin + D-Glucose <=> Amygdalin + H2O (R02985, EC 3.2.1.21). Catalysed by beta-glucosidase: bglX.
  Lotaustralin => (2R)-2-Hydroxy-2-methylbutanenitrile. Lotaustralin + H2O <=> (2R)-2-Hydroxy-2-methylbutanenitrile + beta-D-Glucose (R10039, EC 3.2.1.21). Catalysed by beta-glucosidase: bglX.
  Linamarin => Acetone cyanohydrin. Linamarin + H2O <=> Acetone cyanohydrin + beta-D-Glucose (R10040, EC 3.2.1.21). Catalysed by beta-glucosidase: bglX.
